Citrate cycle (TCA cycle) in Mycobacterium fragae
Subsystem of 1260918.5 (emmamglass/ProbioticsAndWomensHealth), a genome-scale metabolic model of Mycobacterium fragae. It holds 13 reactions and 24 genes.
The model file names no subsystems; reactions are grouped by the subsystem or pathway that their identifiers have in BiGG, VMH, KEGG or MetaCyc, so a group may be only a fragment of its pathway.
The model names genes by KEGG entries, such as mnv:MNVI_27360. These are probably homologs, not this organism's own genes.

reaction | equation | compartment | EC | gene rule | PMID
Complex_II | Succinate + Q <=> Fumarate + QH2 | cytosol | 1.3.5.1 | mnv:MNVI_27360 or mnv:MNVI_27350 or mnv:MNVI_27380 or caba:SBC2_75270 or mnv:MNVI_20080 or mxe:MYXE_46160 or mnv:MNVI_27370 or apr:Apre_0138 or lpg:BB562_15910 | -
Fumarate Hydratase | L-Malate <=> H2O + Fumarate | cytosol | 4.2.1.2 | mnv:MNVI_06220 | -
Pyruvic Carboxylase | ATP + Pyruvate + H2CO3 => ADP + Phosphate + Oxaloacetate + H+ | cytosol | 6.4.1.1 | mfj:MFLOJ_16950 | -
Malate Dehydrogenase (Nad) | NAD + L-Malate <=> NADH + Oxaloacetate + H+ | cytosol | 1.1.1.299, 1.1.1.37 | mpa:MAP_2541c | -
Citrate Synthase | H2O + Acetyl-CoA + Oxaloacetate => CoA + H+ + Citrate | cytosol | 2.3.3.1, 2.3.3.16, 2.3.3.3 | mit:OCO_08910 or mmin:MMIN_27380 or mxe:MYXE_11900 | -
Aconitate Hydratase | Citrate <=> H2O + cis-Aconitate | cytosol | 4.2.1.3, 4.2.1.4 | mnv:MNVI_37060 or mmm:W7S_15605 or hyf:DTO96_101282 | -
Aconitate Hydratase, Cytoplasmic, Putative / Citrate Hydro-Lyase/Aconitase, Putative | cis-Aconitate + H2O <=> Isocitrate | cytosol | 4.2.1.3 | mnv:MNVI_37060 or mmm:W7S_15605 or hyf:DTO96_101282 | -
Isocitrate:Nadp+ Oxidoreductase | Isocitrate + NADP <=> NADPH + H+ + Oxalosuccinate | cytosol | 1.1.1.42 | mxe:MYXE_38070 or mhad:B586_02045 | -
IDH (ambiguous) | Oxalosuccinate + H+ => CO2 + 2-Oxoglutarate | cytosol | 1.1.1.42, 4.1.1.- | mxe:MYXE_38070 or mhad:B586_02045 | -
2-Oxoglutarate Dehydrogenase E1 Component, Putative / Oxoglutarate Decarboxylase, Putative / Alpha-Ketoglutaric Dehydrogenase, Putative | 2-Oxoglutarate + TPP + H+ => 3-Carboxy-1-hydroxypropyl-ThPP + CO2 | cytosol | 1.2.4.2 | bsd:BLASA_3982 | -
2-oxoglutarate dehydrogenase E1 component, putative / oxoglutarate decarboxylase, putative / alpha-ketoglutaric dehydrogenase, putative | 3-Carboxy-1-hydroxypropyl-ThPP + Enzyme N6-(lipoyl)lysine <=> TPP + S-Succinyldihydrolipoamide-E | cytosol | 1.2.4.2 | bsd:BLASA_3982 | -
2-oxoacid dehydrogenase family protein | Succinyl-CoA + Dihydrolipoamide-E <=> S-Succinyldihydrolipoamide-E + CoA | cytosol | 2.3.1.61 | mxe:MYXE_21290 | -
Succinate Thiokinase | ATP + CoA + Succinate <=> ADP + Phosphate + Succinyl-CoA | cytosol | 6.2.1.5 | mkn:MKAN_08980 or mnv:MNVI_07940 | -